Pathway: Biosynthesis of cofactors - Streptococcus tangpeifui
KEGG pathway stag01240
Organism: Streptococcus tangpeifui (Prokaryotes > Bacteria > Bacilli > Streptococcus)
Projected from a reference pathway through KEGG orthologs, so not all of it need apply to this organism.
Only part of this genome's gene assignments is listed here.
Class: Pathway map

Coenzyme A biosynthesis, pantothenate => CoA (module M00120, complete in this genome)
1. Pantothenate => D-4'-Phosphopantothenate. ATP + Pantothenate <=> ADP + D-4'-Phosphopantothenate (R03018, EC 2.7.1.33). Catalysed by type I pantothenate kinase: coaA (ACFSN5_03995).
2. D-4'-Phosphopantothenate => (R)-4'-Phosphopantothenoyl-L-cysteine. Reaction R04230 or R04231.
3. (R)-4'-Phosphopantothenoyl-L-cysteine => Pantetheine 4'-phosphate. (R)-4'-Phosphopantothenoyl-L-cysteine <=> Pantetheine 4'-phosphate + CO2 (R03269, EC 4.1.1.36). Catalysed by phosphopantothenoylcysteine decarboxylase: coaC (ACFSN5_04115).
4. Pantetheine 4'-phosphate => Dephospho-CoA. ATP + Pantetheine 4'-phosphate <=> Diphosphate + Dephospho-CoA (R03035, EC 2.7.7.3). Catalysed by pantetheine-phosphate adenylyltransferase: coaD (ACFSN5_03015).
5. Dephospho-CoA => CoA. ATP + Dephospho-CoA <=> ADP + CoA (R00130, EC 2.7.1.24). Catalysed by dephospho-CoA kinase: coaE (ACFSN5_08430).

Adenine ribonucleotide biosynthesis, IMP => ADP,ATP (module M00049, complete in this genome)
1. IMP => N6-(1,2-Dicarboxyethyl)-AMP. Reaction R01135.
2. N6-(1,2-Dicarboxyethyl)-AMP => AMP. N6-(1,2-Dicarboxyethyl)-AMP <=> Fumarate + AMP (R01083, EC 4.3.2.2). Catalysed by adenylosuccinate lyase: purB (ACFSN5_00405).
3. AMP => ADP. Reaction R00127 or R00333.
4. ADP => ATP. ATP + NDP <=> ADP + Nucleoside triphosphate (R00331, EC 2.7.4.6). Catalysed by nucleoside-diphosphate kinase: ndk (ACFSN5_03555).

Pyrimidine ribonucleotide biosynthesis, UMP => UDP/UTP,CDP/CTP (module M00052, partly present)
1. UMP <=> UDP. ATP + UMP <=> ADP + UDP (R00158, EC 2.7.4.22). Catalysed by uridylate kinase: pyrH (ACFSN5_02410).
2. UDP <=> UTP. ATP + UDP <=> ADP + UTP (R00156, EC 2.7.4.6). Catalysed by nucleoside-diphosphate kinase: ndk.
3. UTP => CTP. Reaction R00571 or R00573.
4. CTP <=> CDP. ATP + CDP <=> ADP + CTP (R00570, EC 2.7.4.6). Catalysed by nucleoside-diphosphate kinase: ndk.

Further reactions
- L-Glutamate => L-Glutamyl-tRNA(Glu). tRNA(Glu) + L-Glutamate + ATP <=> L-Glutamyl-tRNA(Glu) + Diphosphate + AMP (R05578, EC 6.1.1.24). Catalysed by nondiscriminating glutamyl-tRNA synthetase: gltX (ACFSN5_01130).
- Malonyl-[acp] methyl ester => 3-Ketoglutaryl-[acp] methyl ester. Malonyl-[acp] methyl ester + Malonyl-[acyl-carrier protein] <=> 3-Ketoglutaryl-[acp] methyl ester + CO2 + Acyl-carrier protein (R10115, EC 2.3.1.179). Catalysed by 3-oxoacyl-[acyl-carrier-protein] synthase II: fabF (ACFSN5_05770), fabF (ACFSN5_09195).
- 3-Hydroxyglutaryl-[acp] methyl ester => Enoylglutaryl-[acp] methyl ester. 3-Hydroxyglutaryl-[acp] methyl ester <=> Enoylglutaryl-[acp] methyl ester + H2O (R10117, EC 4.2.1.59). Catalysed by 3-hydroxyacyl-[acyl-carrier-protein] dehydratase: fabZ (ACFSN5_09185).
- Glutaryl-[acp] methyl ester => 3-Ketopimeloyl-[acp] methyl ester. Glutaryl-[acp] methyl ester + Malonyl-[acyl-carrier protein] <=> 3-Ketopimeloyl-[acp] methyl ester + CO2 + Acyl-carrier protein (R10119, EC 2.3.1.179). Catalysed by 3-oxoacyl-[acyl-carrier-protein] synthase II: fabF.
- 3-Hydroxypimeloyl-[acp] methyl ester => Enoylpimeloyl-[acp] methyl ester. 3-Hydroxypimeloyl-[acp] methyl ester <=> Enoylpimeloyl-[acp] methyl ester + H2O (R10121, EC 4.2.1.59). Catalysed by 3-hydroxyacyl-[acyl-carrier-protein] dehydratase: fabZ.
- Adenylyl-[sulfur-carrier protein] => Thiocarboxy-[sulfur-carrier protein]. [Enzyme]-S-sulfanylcysteine + Adenylyl-[sulfur-carrier protein] + Reduced acceptor <=> AMP + Thiocarboxy-[sulfur-carrier protein] + [Enzyme]-cysteine + Acceptor (R07461, EC 2.8.1.4). Catalysed by tRNA uracil 4-sulfurtransferase: thiI (ACFSN5_05670).
- Deamino-NAD+ => NAD+. ATP + Deamino-NAD+ + Ammonia <=> AMP + Diphosphate + NAD+ (R00189, EC 6.3.1.5). Catalysed by NAD+ synthase: nadE (ACFSN5_01725).
- 7,8-Dihydroneopterin => 6-(Hydroxymethyl)-7,8-dihydropterin. 7,8-Dihydroneopterin <=> Glycolaldehyde + 6-(Hydroxymethyl)-7,8-dihydropterin (R03504, EC 4.1.2.25). Catalysed by 7,8-dihydroneopterin aldolase/epimerase/oxygenase: folB (ACFSN5_04730).
- 6-(Hydroxymethyl)-7,8-dihydropterin => Dihydropteroate. 6-(Hydroxymethyl)-7,8-dihydropterin + 4-Aminobenzoate <=> Dihydropteroate + H2O (R03066, EC 2.5.1.15). Catalysed by dihydropteroate synthase: folP (ACFSN5_04725).
- 6-Hydroxymethyl-7,8-dihydropterin diphosphate => Dihydropteroate. 6-Hydroxymethyl-7,8-dihydropterin diphosphate + 4-Aminobenzoate <=> Diphosphate + Dihydropteroate (R03067, EC 2.5.1.15). Catalysed by dihydropteroate synthase: folP.
- D-Glucose 1-phosphate => UDP-glucose. UTP + D-Glucose 1-phosphate <=> Diphosphate + UDP-glucose (R00289, EC 2.7.7.9). Catalysed by UTP--glucose-1-phosphate uridylyltransferase: galU (ACFSN5_09595).
- 2-Oxo-3-hydroxy-4-phosphobutanoate <=> O-Phospho-4-hydroxy-L-threonine. O-Phospho-4-hydroxy-L-threonine + 2-Oxoglutarate <=> 2-Oxo-3-hydroxy-4-phosphobutanoate + L-Glutamate (R05085, EC 2.6.1.52). Catalysed by phosphoserine aminotransferase: serC (ACFSN5_02300).
- Thiamine => Thiamin diphosphate. ATP + Thiamine <=> AMP + Thiamin diphosphate (R00619, EC 2.7.6.2). Catalysed by thiamine pyrophosphokinase: ACFSN5_01350.
- L-Glutamine => Carbamoyl phosphate. 2 ATP + L-Glutamine + HCO3- + H2O <=> 2 ADP + Orthophosphate + L-Glutamate + Carbamoyl phosphate (R00575, EC 6.3.5.5). Catalysed by carbamoyl-phosphate synthase large subunit: carB (ACFSN5_05570).
- (S)-Dihydroorotate => Orotate. (S)-Dihydroorotate + NAD+ <=> Orotate + H+ + NADH (R01869, EC 1.3.1.14). Catalysed by dihydroorotate dehydrogenase electron transfer subunit: ACFSN5_06605.
- Orotate + 5-Phospho-alpha-D-ribose 1-diphosphate => Orotidine 5'-phosphate. Orotidine 5'-phosphate + Diphosphate <=> Orotate + 5-Phospho-alpha-D-ribose 1-diphosphate (R01870, EC 2.4.2.10). Catalysed by orotate phosphoribosyltransferase: pyrE (ACFSN5_06590).
- Orotidine 5'-phosphate => UMP. Orotidine 5'-phosphate <=> UMP + CO2 (R00965, EC 4.1.1.23). Catalysed by orotidine-5'-phosphate decarboxylase: pyrF (ACFSN5_06595).
- Tetrahydrofolate => 5,10-Methylenetetrahydrofolate. 5,10-Methylenetetrahydrofolate + Glycine + H2O <=> Tetrahydrofolate + L-Serine (R00945, EC 2.1.2.1). Catalysed by glycine hydroxymethyltransferase: glyA (ACFSN5_05285).
- GTP => 7,8-Dihydroneopterin 3'-triphosphate. GTP + H2O <=> 7,8-Dihydroneopterin 3'-triphosphate + Formate (R00424, EC 3.5.4.16). Catalysed by GTP cyclohydrolase IA: folE (ACFSN5_04720).
- 7,8-Dihydroneopterin 3'-triphosphate => 6-Pyruvoyltetrahydropterin. 7,8-Dihydroneopterin 3'-triphosphate <=> 6-Pyruvoyltetrahydropterin + Triphosphate (R04286, EC 4.2.3.12). Catalysed by 6-pyruvoyltetrahydropterin/6-carboxytetrahydropterin synthase: queD (ACFSN5_05180).
- Enzyme N6-(dihydrolipoyl)lysine <=> Enzyme N6-(lipoyl)lysine. Enzyme N6-(dihydrolipoyl)lysine + NAD+ <=> Enzyme N6-(lipoyl)lysine + NADH + H+ (R07618, EC 1.8.1.4). Catalysed by dihydrolipoyl dehydrogenase: lpdA (ACFSN5_03235).
- Pyridoxal <=> Pyridoxal phosphate. ATP + Pyridoxal <=> ADP + Pyridoxal phosphate (R00174, EC 2.7.1.35). Catalysed by pyridoxine kinase: ACFSN5_00910.
- L-Methionine => S-Adenosyl-L-methionine. Orthophosphate + Diphosphate + S-Adenosyl-L-methionine <=> ATP + L-Methionine + H2O (R00177, EC 2.5.1.6). Catalysed by S-adenosylmethionine synthetase: metK (ACFSN5_05840).
- Pyridoxine <=> Pyridoxine phosphate. ATP + Pyridoxine <=> ADP + Pyridoxine phosphate (R01909, EC 2.7.1.35). Catalysed by pyridoxine kinase: ACFSN5_00910.
- Octanoic acid => [Lipoyl-carrier protein E2]-N6-octanoyl-L-lysine. ATP + Octanoic acid + Lipoyl-carrier protein E2 <=> [Lipoyl-carrier protein E2]-N6-octanoyl-L-lysine + AMP + Diphosphate (R12429, EC 6.3.1.20). Catalysed by lipoate---protein ligase: ACFSN5_03240.

Other genes on the map
- folK (ACFSN5_04735): 2-amino-4-hydroxy-6-hydroxymethyldihydropteridine diphosphokinase [K00950; EC 2.7.6.3]

Modules complete in this genome
- Adenine ribonucleotide biosynthesis, IMP => ADP,ATP (M00049)
- Coenzyme A biosynthesis, pantothenate => CoA (M00120)
